One subsystem of Path2Models BMID000000141313, a genome-scale metabolic model of Xanthomonas oryzae pv. oryzae (strain MAFF 311018): 1 reaction and 1 gene.
The model assigns no subsystems; reactions are grouped by the KEGG pathway of their KEGG reaction, so a group may be only a fragment of its pathway. Arrows are two-way because the pipeline did not curate directions.

reaction | equation | compartment | EC | gene rule | PMID
GDPmannose:dolichyl-phosphate O-beta-D-mannosyltransferase | H(+) + GDP-alpha-D-mannose + Dolichyl phosphate <-> Dolichyl phosphate D-mannose + GDP(2-) | intracellular | 2.4.1.83 | XOO_0468 | -

Subsystem: N-Glycan biosynthesis